Nucleotides and nucleic acids in an organism or community that the file does not name
Subsystem of lane821s003043_bin.1.s (franciscozorrilla/soil_auxo), a genome-scale metabolic model of an organism or community that the file does not name. It holds 5 reactions and 2 genes.
The model file names no subsystems; reactions are grouped by the subsystem or pathway that their identifiers have in BiGG, VMH, KEGG or MetaCyc, so a group may be only a fragment of its pathway.

1. 3  nucleotidase  3  AMP (3NUCLE1), EC 3.1.3.6
   3 AMP + H2O <=> Adenosine + Phosphate  (cytosol)
   Genes: NODE_1_length_1164026_cov_983_242877_348

2. 3  nucleotidase  3  UMP (3NUCLE2), EC 3.1.3.6
   3 UMP + H2O <=> Phosphate + Uridine  (cytosol)
   Genes: NODE_1_length_1164026_cov_983_242877_348

3. 3  nucleotidase  3  cMP (3NUCLE3), EC 3.1.3.6
   3 CMP + H2O <=> Cytidine + Phosphate  (cytosol)
   Genes: NODE_1_length_1164026_cov_983_242877_348

4. 3  nucleotidase  guanosine 3  phosphate (3NUCLE4), EC 3.1.3.6
   Guanosine 3 phosphate + H2O <=> Guanosine + Phosphate  (cytosol)
   Genes: NODE_1_length_1164026_cov_983_242877_348

5. Phosphoribosylformylglycinamidine synthase (PRFGS_1), EC 6.3.5.3
   ATP + N2-Formyl-N1-(5-phospho-D-ribosyl)glycinamide + L-Glutamine + H2O => ADP + 2-(Formamido)-N1-(5-phospho-D-ribosyl)acetamidine + L-Glutamate + 2 H+ + Phosphate  (cytosol)
   Genes: NODE_7_length_162255_cov_1109_776283_17

Genes: NODE_1_length_1164026_cov_983_242877_348, NODE_7_length_162255_cov_1109_776283_17